# Cardiolipin Biosynthesis CL(16:0/20:5(5Z,8Z,11Z,14Z,17Z)/22:6(4Z,7Z,10Z,13Z,16Z,19Z)/20:4(5Z,8Z,11Z,14Z)) (SMP0282071)

Organism: Mus musculus
Category: Metabolite Pathway / Metabolic

## Description
Cardiolipin (CL) is an important component of the inner mitochondrial membrane where it constitutes about 20% of the total lipid composition. It is essential for the optimal function of numerous enzymes that are involved in mitochondrial energy metabolism (Wikipedia). Cardiolipin biosynthesis occurs mainly in the mitochondria, but there also exists an alternative synthesis route for CDP-diacylglycerol that takes place in the endoplasmic reticulum. This second route may supplement this pathway. All membrane-localized enzymes are coloured dark green in the image. First, dihydroxyacetone phosphate (or glycerone phosphate) from glycolysis is used by the cytosolic enzyme glycerol-3-phosphate dehydrogenase [NAD(+)] to synthesize sn-glycerol 3-phosphate. Second, the mitochondrial outer membrane enzyme glycerol-3-phosphate acyltransferase esterifies an acyl-group to the sn-1 position of sn-glycerol 3-phosphate to form 1-acyl-sn-glycerol 3-phosphate (lysophosphatidic acid or LPA). Third, the enzyme 1-acyl-sn-glycerol-3-phosphate acyltransferase converts LPA into phosphatidic acid (PA or 1,2-diacyl-sn-glycerol 3-phosphate) by esterifying an acyl-group to the sn-2 position of the glycerol backbone. PA is then transferred to the inner mitochondrial membrane to continue cardiolipin synthesis. Fourth, magnesium-dependent phosphatidate cytidylyltransferase catalyzes the conversion of PA into CDP-diacylglycerol. Fifth, CDP-diacylglycerol--glycerol-3-phosphate 3-phosphatidyltransferase synthesizes phosphatidylglycerophosphate (PGP). Sixth, phosphatidylglycerophosphatase and protein-tyrosine phosphatase dephosphorylates PGP to form phosphatidylglycerol (PG). Last, cardiolipin synthase catalyzes the synthesis of cardiolipin by transferring a phosphatidyl group from a second CDP-diacylglycerol to PG. It requires a divalent metal cation cofactor.

## Proteins
Glycerol-3-phosphate dehydrogenase [NAD(+)], cytoplasmic (Gpd1, P13707); Glycerol-3-phosphate dehydrogenase [NAD(+)], cytoplasmic (Gpd1, Q5DTS5); 1-Acyl-sn-glycerol-3-phosphate acyltransferase epsilon (Agpat5, Q9D1E8); 1-acyl-sn-glycerol-3-phosphate acyltransferase epsilon (Agpat5, Q8CGN6); Phosphatidate cytidylyltransferase 2 (Cds2, Q99L43); Phosphatidate cytidylyltransferase 2 (Cds2, Q6NSU1); CDP-diacylglycerol--glycerol-3-phosphate 3-phosphatidyltransferase, mitochondrial (Pgs1, Q8BHF7); CDP-diacylglycerol--glycerol-3-phosphate 3-phosphatidyltransferase, mitochondrial (Pgs1, Q8R4R7); Phosphatidylglycerophosphatase and protein-tyrosine phosphatase 1 (Ptpmt1, Q66GT5); Phosphatidylglycerophosphatase and protein-tyrosine phosphatase 1 (Ptpmt1, Q9D622); Glycerol-3-phosphate acyltransferase; Cardiolipin synthase

## Genes in the diagram
Gpam, Crls1

## Metabolites
CDP-DG(16:0/20:5(5Z,8Z,11Z,14Z,17Z)); CDP-DG(22:6(4Z,7Z,10Z,13Z,16Z,19Z)/20:4(5Z,8Z,11Z,14Z)); Coenzyme A; Cytidine monophosphate; Cytidine triphosphate; Dihydroxyacetone phosphate; Eicosapentaenoyl-CoA; Glycerol 3-phosphate; Hydrogen Ion; LysoPA(16:0/0:0); NAD; NADH; PA(16:0/20:5(5Z,8Z,11Z,14Z,17Z)); PG(16:0/16:0); PGP(16:0/20:5(5Z,8Z,11Z,14Z,17Z)); Phosphate; Pyrophosphate; Water

## Reactions among these elements
1. Dihydroxyacetone phosphate + NADH => Glycerol 3-phosphate + NAD; catalysed by Glycerol-3-phosphate dehydrogenase [NAD(+)], cytoplasmic (Gpd1)
2. CDP-DG(16:0/20:5(5Z,8Z,11Z,14Z,17Z)) + Glycerol 3-phosphate => PGP(16:0/20:5(5Z,8Z,11Z,14Z,17Z)) + Cytidine monophosphate; catalysed by CDP-diacylglycerol--glycerol-3-phosphate 3-phosphatidyltransferase, mitochondrial
3. LysoPA(16:0/0:0) + Eicosapentaenoyl-CoA => Coenzyme A + PA(16:0/20:5(5Z,8Z,11Z,14Z,17Z)); catalysed by 1-Acyl-sn-glycerol-3-phosphate acyltransferase epsilon

## References
PMID 3027100, PMID 3755721, PMID 3015943, PMID 1721057, PMID 16682971, PMID 16141072